Heme synthesis in Bacillus firmus DS1
Subsystem of AGORA 1.03 Bacillus firmus DS1, a genome-scale metabolic model of Bacillus firmus DS1. It holds 9 reactions and 13 genes.

- L-Glutamate 1-semialdehyde ⇌ 5-Amino-4-oxopentanoate in the cytosol. glutamate-1-semialdehyde aminotransferase (EC 5.4.3.8), encoded by g.209412.CDS.3030 or g.209412.CDS.4435 or g.209412.CDS.5153.
- 2 5-Amino-4-oxopentanoate → 2 H2O + H+ + Porphobilinogen in the cytosol. Porphobilinogen Synthase (EC 4.2.1.24), encoded by g.209412.CDS.4089.
- H2O + 4 Porphobilinogen → Hydroxymethylbilane + 4 Ammonium in the cytosol. Hydroxymethylbilane Synthase (EC 2.5.1.61, 4.3.1.8), encoded by g.209412.CDS.4188.
- Hydroxymethylbilane → H2O + Uroporphyrinogen III in the cytosol. Uroporphyrinogen-Iii Synthase (EC 4.2.1.75), encoded by g.209412.CDS.4373 or g.209412.CDS.3527.
- 4 H+ + Uroporphyrinogen III → 4 CO2 + Coproporphyrinogen III in the cytosol. Uroporphyrinogen Decarboxylase (Uroporphyrinogen Iii) (EC 4.1.1.37), encoded by g.209412.CDS.858.
- 3 O2 + 2 Protoporphyrinogen IX → 6 H2O + 2 Protoporphyrin in the cytosol. protoporphyrin hydrolase, encoded by g.209412.CDS.569 or g.209412.CDS.139.
- Fe2+ + Protoporphyrin → 2 H+ + Protoheme in the cytosol. Ferrochelatase, Cytosol, encoded by g.209412.CDS.558.
- Farnesyl diphosphate + H2O + Protoheme → Heme O + Diphosphate in the cytosol. Heme O synthase (EC 2.5.1.-), encoded by g.209412.CDS.2031 or g.209412.CDS.1736.
- UroporphyrinogenI + 4 H+ → 4 CO2 + Coproporphyrinogen I in the cytosol. uroporphyrinogen decarboxylase (uroporphyrinogen I), encoded by g.209412.CDS.858.

Genes: g.209412.CDS.558, g.209412.CDS.3030, g.209412.CDS.4435, g.209412.CDS.5153, g.209412.CDS.2031, g.209412.CDS.1736, g.209412.CDS.4188, g.209412.CDS.4089, g.209412.CDS.569, g.209412.CDS.139, g.209412.CDS.4373, g.209412.CDS.3527, g.209412.CDS.858